One subsystem of reduced_model_S30 (LewisLabUCSD/iCHO3K), a genome-scale metabolic model of an organism or community that the file does not name: 44 reactions and 40 genes.

1. UDP-D-galactose:D-xylose galactosyltransferase, Golgi apparatus
   udpgalactose + xyl-l-ser (protein) -> H+ + udp c9h11n2o12p2 + gal-xyl-l-ser (protein)  (Golgi apparatus)
   Genes: B4galt7

2. UDP-D-galactose:galactosylxylose galactosyltransferase, Golgi apparatus, EC 2.4.1.134
   udpgalactose + gal-xyl-l-ser (protein) -> H+ + udp c9h11n2o12p2 + (gal)2-xyl-l-ser (protein)  (Golgi apparatus)
   Genes: B3galt6

3. UDP-D-glucuronate:galactosylgalactosylxylose glucuronosyltransferase, Golgi apparatus
   udp-d-glucuronate + (gal)2-xyl-l-ser (protein) -> H+ + udp c9h11n2o12p2 + chondroitin sulfate/heparan sulfate linkage region (glca-(gal)2-xyl-l-ser (protein))  (Golgi apparatus)
   Genes: B3gat1 or B3gat3 or B3gat2

4. UDPGal-chondroitin acetylgalactosaminyltransferase I, Golgi
   udp-n-acetyl-d-galactosamine + chondroitin sulfate/heparan sulfate linkage region (glca-(gal)2-xyl-l-ser (protein)) -> H+ + udp c9h11n2o12p2 + chondroitin sulfate precursor (galnac-glca-(gal)2-xyl-l-ser (protein))  (Golgi apparatus)
   Genes: Csgalnact1 or Csgalnact2

5. chondroitin 4-sulfotransferase, Golgi apparatus
   2 3'-phosphoadenosine 5'-phosphosulfate; (2r,3s,4r,5r)-5-(6-amino-9h-purin-9-yl)-4-hydroxy-2-({[(sulfonatooxy)phosphinato]oxy}methyl)oxolan-3-yl phosphate + chondroitin sulfate precursor (galnac-glca-(gal)2-xyl-l-ser (protein)) -> 2 H+ + 2 adenosine 3',5'-bismonophosphate + chondroitin sulfate a (galnac4s-glca), b (idoa2s-galnac4s), and e (galnac4,6dis-glca), precursor 1  (Golgi apparatus)
   Genes: Chst12 or Chst14 or Chst13 or Chst11

6. chondroitin glucuronyltransferase II, Golgi apparatus
   udp-d-glucuronate + chondroitin sulfate a (galnac4s-glca), b (idoa2s-galnac4s), and e (galnac4,6dis-glca), precursor 1 -> H+ + udp c9h11n2o12p2 + chondroitin sulfate a (galnac4s-glca) and b (idoa2s-galnac4s), precursor 2  (Golgi apparatus)
   Genes: (Chsy1 and Chpf) or (Chsy3 and Chpf) or (Chsy1 and Chpf2) or (Chsy3 and Chpf2)

7. uridine diphosphoacetylgalactosamine-chondroitin acetylgalactosaminyltransferase II, Golgi
   udp-n-acetyl-d-glucosamine + chondroitin sulfate a (galnac4s-glca) and b (idoa2s-galnac4s), precursor 2 -> H+ + udp c9h11n2o12p2 + chondroitin sulfate a (galnac4s-glca) and b (idoa2s-galnac4s), precursor 3  (Golgi apparatus)
   Genes: (Chsy1 and Chpf) or (Chsy3 and Chpf) or Csgalnact2 or Csgalnact1

8. chondroitin-glucuronate 5-epimerase
   chondroitin sulfate a (galnac4s-glca) and b (idoa2s-galnac4s), precursor 3 -> chondroitin sulfate b (idoa2s-galnac4s), precursor 4  (Golgi apparatus)
   Genes: Dse

9. chondroitin 4-sulfotransferase, Golgi apparatus
   3'-phosphoadenosine 5'-phosphosulfate; (2r,3s,4r,5r)-5-(6-amino-9h-purin-9-yl)-4-hydroxy-2-({[(sulfonatooxy)phosphinato]oxy}methyl)oxolan-3-yl phosphate + chondroitin sulfate b (idoa2s-galnac4s), precursor 4 -> H+ + adenosine 3',5'-bismonophosphate + chondroitin sulfate b (idoa2s-galnac4s), precursor 5  (Golgi apparatus)
   Genes: Chst12 or Chst14 or Chst13 or Chst11

10. uronyl 2-sulfotransferase, Golgi
   3'-phosphoadenosine 5'-phosphosulfate; (2r,3s,4r,5r)-5-(6-amino-9h-purin-9-yl)-4-hydroxy-2-({[(sulfonatooxy)phosphinato]oxy}methyl)oxolan-3-yl phosphate + chondroitin sulfate b (idoa2s-galnac4s), precursor 5 -> H+ + adenosine 3',5'-bismonophosphate + chondroitin sulfate b / dermatan sulfate (idoa2s-galnac4s) proteoglycan  (Golgi apparatus)
   Genes: Ust

11. chondroitin 4-sulfotransferase, Golgi apparatus
   3'-phosphoadenosine 5'-phosphosulfate; (2r,3s,4r,5r)-5-(6-amino-9h-purin-9-yl)-4-hydroxy-2-({[(sulfonatooxy)phosphinato]oxy}methyl)oxolan-3-yl phosphate + chondroitin sulfate a (galnac4s-glca) and b (idoa2s-galnac4s), precursor 3 -> H+ + adenosine 3',5'-bismonophosphate + chondroitin sulfate a (galnac4s-glca) proteoglycan  (Golgi apparatus)
   Genes: Chst12 or Chst14 or Chst13 or Chst11

12. chondroitin 6-sulfotransferase, Golgi apparatus
   2 3'-phosphoadenosine 5'-phosphosulfate; (2r,3s,4r,5r)-5-(6-amino-9h-purin-9-yl)-4-hydroxy-2-({[(sulfonatooxy)phosphinato]oxy}methyl)oxolan-3-yl phosphate + chondroitin sulfate a (galnac4s-glca), b (idoa2s-galnac4s), and e (galnac4,6dis-glca), precursor 1 -> 2 H+ + 2 adenosine 3',5'-bismonophosphate + chondroitin sulfate e (galnac4,6dis-glca), precursor 2  (Golgi apparatus)
   Genes: Chst7

13. chondroitin glucuronyltransferase II, Golgi apparatus
   udp-d-glucuronate + chondroitin sulfate e (galnac4,6dis-glca), precursor 2 -> H+ + udp c9h11n2o12p2 + chondroitin sulfate e (galnac4,6dis-glca), precursor 3  (Golgi apparatus)
   Genes: (Chsy1 and Chpf) or (Chsy3 and Chpf) or (Chsy1 and Chpf2) or (Chsy3 and Chpf2)

14. uridine diphosphoacetylgalactosamine-chondroitin acetylgalactosaminyltransferase II, Golgi
   udp-n-acetyl-d-glucosamine + chondroitin sulfate e (galnac4,6dis-glca), precursor 3 -> H+ + udp c9h11n2o12p2 + chondroitin sulfate e (galnac4,6dis-glca), precursor 4  (Golgi apparatus)
   Genes: (Chsy1 and Chpf) or (Chsy3 and Chpf) or Csgalnact2 or Csgalnact1

15. chondroitin 4-sulfotransferase, Golgi apparatus
   3'-phosphoadenosine 5'-phosphosulfate; (2r,3s,4r,5r)-5-(6-amino-9h-purin-9-yl)-4-hydroxy-2-({[(sulfonatooxy)phosphinato]oxy}methyl)oxolan-3-yl phosphate + chondroitin sulfate e (galnac4,6dis-glca), precursor 4 -> H+ + adenosine 3',5'-bismonophosphate + chondroitin sulfate e (galnac4,6dis-glca), precursor 5a  (Golgi apparatus)
   Genes: Chst12 or Chst14 or Chst13 or Chst11

16. chondroitin 6-sulfotransferase, Golgi apparatus
   3'-phosphoadenosine 5'-phosphosulfate; (2r,3s,4r,5r)-5-(6-amino-9h-purin-9-yl)-4-hydroxy-2-({[(sulfonatooxy)phosphinato]oxy}methyl)oxolan-3-yl phosphate + chondroitin sulfate e (galnac4,6dis-glca), precursor 5a -> H+ + adenosine 3',5'-bismonophosphate + chondroitin sulfate e (galnac4,6dis-glca) proteoglycan  (Golgi apparatus)
   Genes: Chst7

17. chondroitin 6-sulfotransferase, Golgi apparatus
   3'-phosphoadenosine 5'-phosphosulfate; (2r,3s,4r,5r)-5-(6-amino-9h-purin-9-yl)-4-hydroxy-2-({[(sulfonatooxy)phosphinato]oxy}methyl)oxolan-3-yl phosphate + chondroitin sulfate e (galnac4,6dis-glca), precursor 4 -> H+ + adenosine 3',5'-bismonophosphate + chondroitin sulfate e (galnac4,6dis-glca), precursor 5b  (Golgi apparatus)
   Genes: Hs6st3 or Hs6st1 or Hs6st2

18. chondroitin 4-sulfotransferase, Golgi apparatus
   3'-phosphoadenosine 5'-phosphosulfate; (2r,3s,4r,5r)-5-(6-amino-9h-purin-9-yl)-4-hydroxy-2-({[(sulfonatooxy)phosphinato]oxy}methyl)oxolan-3-yl phosphate + chondroitin sulfate e (galnac4,6dis-glca), precursor 5b -> H+ + adenosine 3',5'-bismonophosphate + chondroitin sulfate e (galnac4,6dis-glca) proteoglycan  (Golgi apparatus)

19. chondroitin 6-sulfotransferase, Golgi apparatus
   2 3'-phosphoadenosine 5'-phosphosulfate; (2r,3s,4r,5r)-5-(6-amino-9h-purin-9-yl)-4-hydroxy-2-({[(sulfonatooxy)phosphinato]oxy}methyl)oxolan-3-yl phosphate + chondroitin sulfate precursor (galnac-glca-(gal)2-xyl-l-ser (protein)) -> 2 H+ + 2 adenosine 3',5'-bismonophosphate + chondroitin sulfate c (galnac6s-glca) and d (glcnac6s-glca2s), precursor 1  (Golgi apparatus)
   Genes: Hs6st3 or Hs6st1 or Hs6st2

20. chondroitin glucuronyltransferase II, Golgi apparatus
   udp-d-glucuronate + chondroitin sulfate c (galnac6s-glca) and d (glcnac6s-glca2s), precursor 1 -> H+ + udp c9h11n2o12p2 + chondroitin sulfate c (galnac6s-glca), precursor 2  (Golgi apparatus)
   Genes: (Chsy1 and Chpf) or (Chsy3 and Chpf) or (Chsy1 and Chpf2) or (Chsy3 and Chpf2)

21. uridine diphosphoacetylgalactosamine-chondroitin acetylgalactosaminyltransferase II, Golgi
   udp-n-acetyl-d-glucosamine + chondroitin sulfate c (galnac6s-glca), precursor 2 -> H+ + udp c9h11n2o12p2 + chondroitin sulfate c (galnac6s-glca), precursor 3  (Golgi apparatus)
   Genes: (Chsy1 and Chpf) or (Chsy3 and Chpf) or Csgalnact2 or Csgalnact1

22. chondroitin 6-sulfotransferase, Golgi apparatus
   3'-phosphoadenosine 5'-phosphosulfate; (2r,3s,4r,5r)-5-(6-amino-9h-purin-9-yl)-4-hydroxy-2-({[(sulfonatooxy)phosphinato]oxy}methyl)oxolan-3-yl phosphate + chondroitin sulfate c (galnac6s-glca), precursor 3 -> H+ + adenosine 3',5'-bismonophosphate + chondroitin sulfate c (galnac6s-glca) proteoglycan  (Golgi apparatus)
   Genes: Hs6st3 or Hs6st1 or Hs6st2

23. chondroitin 2-sulfotransferase, Golgi
   3'-phosphoadenosine 5'-phosphosulfate; (2r,3s,4r,5r)-5-(6-amino-9h-purin-9-yl)-4-hydroxy-2-({[(sulfonatooxy)phosphinato]oxy}methyl)oxolan-3-yl phosphate + chondroitin sulfate c (galnac6s-glca) and d (glcnac6s-glca2s), precursor 1 -> H+ + adenosine 3',5'-bismonophosphate + chondroitin sulfate d (glcnac6s-glca2s) precursor 2  (Golgi apparatus)
   Genes: Ust

24. chondroitin glucuronyltransferase II, Golgi apparatus
   udp-d-glucuronate + chondroitin sulfate d (glcnac6s-glca2s) precursor 2 -> H+ + udp c9h11n2o12p2 + chondroitin sulfate d (glcnac6s-glca2s), precursor 3  (Golgi apparatus)
   Genes: (Chsy1 and Chpf) or (Chsy3 and Chpf) or (Chsy1 and Chpf2) or (Chsy3 and Chpf2)

25. uridine diphosphoacetylgalactosamine-chondroitin acetylgalactosaminyltransferase II, Golgi
   udp-n-acetyl-d-glucosamine + chondroitin sulfate d (glcnac6s-glca2s), precursor 3 -> H+ + udp c9h11n2o12p2 + chondroitin sulfate d (glcnac6s-glca2s), precursor 4  (Golgi apparatus)
   Genes: (Chsy1 and Chpf) or (Chsy3 and Chpf) or Csgalnact2 or Csgalnact1

26. chondroitin 6-sulfotransferase, Golgi apparatus
   3'-phosphoadenosine 5'-phosphosulfate; (2r,3s,4r,5r)-5-(6-amino-9h-purin-9-yl)-4-hydroxy-2-({[(sulfonatooxy)phosphinato]oxy}methyl)oxolan-3-yl phosphate + chondroitin sulfate d (glcnac6s-glca2s), precursor 4 -> H+ + adenosine 3',5'-bismonophosphate + chondroitin sulfate d (glcnac6s-glca2s), precursor 5  (Golgi apparatus)
   Genes: Hs6st3 or Hs6st1 or Hs6st2

27. chondroitin 2-sulfotransferase, Golgi
   3'-phosphoadenosine 5'-phosphosulfate; (2r,3s,4r,5r)-5-(6-amino-9h-purin-9-yl)-4-hydroxy-2-({[(sulfonatooxy)phosphinato]oxy}methyl)oxolan-3-yl phosphate + chondroitin sulfate d (glcnac6s-glca2s), precursor 5 -> H+ + adenosine 3',5'-bismonophosphate + chondroitin sulfate d (glcnac6s-glca2s) proteoglycan  (Golgi apparatus)
   Genes: Ust

28. alpha-N-acetylglucosaminyltransferase I, Golgi apparatus
   udp-n-acetyl-d-glucosamine + chondroitin sulfate/heparan sulfate linkage region (glca-(gal)2-xyl-l-ser (protein)) -> H+ + udp c9h11n2o12p2 + heparan sulfate, precursor 1  (Golgi apparatus)
   Genes: Extl3 or Extl2

29. heparan glucuronyltransferase II
   udp-d-glucuronate + heparan sulfate, precursor 1 -> H+ + udp c9h11n2o12p2 + heparan sulfate, precursor 2  (Golgi apparatus)
   Genes: Ext1 and Ext2

30. Alpha-N-acetylglucosaminyltransferase II
   udp-n-acetyl-d-glucosamine + heparan sulfate, precursor 2 -> H+ + udp c9h11n2o12p2 + heparan sulfate, precursor 3  (Golgi apparatus)
   Genes: (Extl3 or Extl1 or Ext1) and Ext2

31. heparan glucuronyltransferase II
   udp-d-glucuronate + heparan sulfate, precursor 3 -> H+ + udp c9h11n2o12p2 + heparan sulfate, precursor 4  (Golgi apparatus)
   Genes: Ext1 and Ext2

32. alpha-N-acetylglucosaminyltransferase II
   udp-n-acetyl-d-glucosamine + heparan sulfate, precursor 4 -> H+ + udp c9h11n2o12p2 + heparan sulfate, precursor 5  (Golgi apparatus)
   Genes: (Extl3 or Extl1 or Ext1) and Ext2

33. heparan glucuronyltransferase II
   udp-d-glucuronate + heparan sulfate, precursor 5 -> H+ + udp c9h11n2o12p2 + heparan sulfate, precursor 6  (Golgi apparatus)
   Genes: Ext1 and Ext2

34. alpha-N-acetylglucosaminyltransferase II
   udp-n-acetyl-d-glucosamine + heparan sulfate, precursor 6 -> H+ + udp c9h11n2o12p2 + heparan sulfate, precursor 7  (Golgi apparatus)
   Genes: (Extl3 or Extl1 or Ext1) and Ext2

35. heparan glucuronyltransferase II
   udp-d-glucuronate + heparan sulfate, precursor 7 -> H+ + udp c9h11n2o12p2 + heparan sulfate, precursor 8  (Golgi apparatus)
   Genes: Ext1 and Ext2

36. alpha-N-acetylglucosaminyltransferase II
   udp-n-acetyl-d-glucosamine + heparan sulfate, precursor 8 -> H+ + udp c9h11n2o12p2 + heparan sulfate, precursor 9  (Golgi apparatus)
   Genes: (Extl3 or Extl1 or Ext1) and Ext2

37. GlcNAc N-deacetylase / N-sulfotransferase
   4 h2o + 4 3'-phosphoadenosine 5'-phosphosulfate; (2r,3s,4r,5r)-5-(6-amino-9h-purin-9-yl)-4-hydroxy-2-({[(sulfonatooxy)phosphinato]oxy}methyl)oxolan-3-yl phosphate + heparan sulfate, precursor 9 -> 4 H+ + 4 adenosine 3',5'-bismonophosphate + 4 acetate + heparan sulfate, precursor 10  (Golgi apparatus)
   Genes: LOC100758983 or LOC100762108 or Ndst1 or Ndst2

38. heparosan-N-sulfate-glucuronate 5-epimerase
   heparan sulfate, precursor 10 -> heparan sulfate, precursor 11  (Golgi apparatus)
   Genes: Glce

39. uronyl 2-sulfotransferase, Golgi
   2 3'-phosphoadenosine 5'-phosphosulfate; (2r,3s,4r,5r)-5-(6-amino-9h-purin-9-yl)-4-hydroxy-2-({[(sulfonatooxy)phosphinato]oxy}methyl)oxolan-3-yl phosphate + heparan sulfate, precursor 11 -> 2 H+ + 2 adenosine 3',5'-bismonophosphate + heparan sulfate, precursor 12  (Golgi apparatus)
   Genes: LOC100760748

40. heparan sulfate 6-sulfotransferase, Golgi apparatus
   3 3'-phosphoadenosine 5'-phosphosulfate; (2r,3s,4r,5r)-5-(6-amino-9h-purin-9-yl)-4-hydroxy-2-({[(sulfonatooxy)phosphinato]oxy}methyl)oxolan-3-yl phosphate + heparan sulfate, precursor 12 -> 3 H+ + 3 adenosine 3',5'-bismonophosphate + heparan sulfate, precursor 13  (Golgi apparatus)
   Genes: Hs6st3 or Hs6st1 or Hs6st2

41. heparin-glucosamine 3-O-sulfotransferase
   3'-phosphoadenosine 5'-phosphosulfate; (2r,3s,4r,5r)-5-(6-amino-9h-purin-9-yl)-4-hydroxy-2-({[(sulfonatooxy)phosphinato]oxy}methyl)oxolan-3-yl phosphate + heparan sulfate, precursor 13 -> H+ + adenosine 3',5'-bismonophosphate + heparan sulfate, precursor 14  (Golgi apparatus)
   Genes: Hs3st1 or Hs3st2 or LOC100770573 or Hs3st5 or Hs3st6

42. heparin-glucosamine 3-O-sulfotransferase
   3'-phosphoadenosine 5'-phosphosulfate; (2r,3s,4r,5r)-5-(6-amino-9h-purin-9-yl)-4-hydroxy-2-({[(sulfonatooxy)phosphinato]oxy}methyl)oxolan-3-yl phosphate + heparan sulfate, precursor 14 -> H+ + adenosine 3',5'-bismonophosphate + heparan sulfate, precursor 15  (Golgi apparatus)
   Genes: Hs3st1 or Hs3st2 or LOC100770573 or Hs3st5 or Hs3st6

43. heparin-glucosamine 3-O-sulfotransferase
   3'-phosphoadenosine 5'-phosphosulfate; (2r,3s,4r,5r)-5-(6-amino-9h-purin-9-yl)-4-hydroxy-2-({[(sulfonatooxy)phosphinato]oxy}methyl)oxolan-3-yl phosphate + heparan sulfate, precursor 15 -> H+ + adenosine 3',5'-bismonophosphate + heparan sulfate proteoglycan  (Golgi apparatus)
   Genes: Hs3st1 or Hs3st2 or LOC100770573 or Hs3st5 or Hs3st6

44. UDP-xylose:protein xylosyltransferase, endoplasmic reticulum
   udp-d-xylose + protein-linked serine residue (glycosaminoglycan attachment site) -> H+ + udp c9h11n2o12p2 + xyl-l-ser (protein)  (endoplasmic reticulum)
   Genes: Xylt1 or Xylt2 or LOC107980432

Subsystem: CHONDROITIN SYNTHESIS